One subsystem of GCA_003315195.1 (dienerlab/2026_strain_course), a genome-scale metabolic model of an organism or community that the file does not name: 20 reactions and 6 genes.

1. ATP:2'-deoxy-5-hydroxymethylcytidine-5'-diphosphate phosphotransferase, EC 2.7.4.6
   ATP + 2'-Deoxy-5-hydroxymethylcytidine-5'-diphosphate <=> ADP + 2'-Deoxy-5-hydroxymethylcytidine-5'-triphosphate  (cytosol)
   Genes: QNRV01000004_1_96 or QNRV01000006_1_79

2. ATP:5-hydroxymethyldeoxycytidylate phosphotransferase, EC 2.7.4.12, 2.7.4.13, 2.7.4.9
   ADP + 2'-Deoxy-5-hydroxymethylcytidine-5'-diphosphate <=> H+ + ATP + 5-Hydroxymethyldeoxycytidylate  (cytosol)
   Genes: QNRV01000017_1_36

3. ATP:UDP phosphotransferase, EC 2.7.4.6
   ATP + UDP <=> ADP + UTP  (cytosol)
   Genes: QNRV01000004_1_96 or QNRV01000006_1_79

4. ATP:UMP phosphotransferase, EC 2.7.4.22, 2.7.4.14
   H+ + ATP + UMP <=> ADP + UDP  (cytosol)
   Genes: QNRV01000013_1_44 or QNRV01000025_1_25

5. ATP:GDP phosphotransferase, EC 2.7.4.6
   ATP + GDP <=> ADP + GTP  (cytosol)
   Genes: QNRV01000004_1_96 or QNRV01000006_1_79

6. ATP:nucleoside-diphosphate phosphotransferase, EC 2.7.4.6
   ATP + NDP <=> ADP + NTP  (cytosol)
   Genes: QNRV01000004_1_96 or QNRV01000006_1_79

7. ATP:CMP phosphotransferase, EC 2.7.4.22, 2.7.4.14
   H+ + ATP + CMP => ADP + CDP  (cytosol)
   Genes: QNRV01000013_1_44 or QNRV01000025_1_25

8. ATP:CDP phosphotransferase, EC 2.7.4.6
   ATP + CDP <=> ADP + CTP  (cytosol)
   Genes: QNRV01000004_1_96 or QNRV01000006_1_79

9. ATP:IDP phosphotransferase, EC 2.7.4.6
   ATP + IDP <=> ADP + ITP  (cytosol)
   Genes: QNRV01000004_1_96 or QNRV01000006_1_79

10. ATP:dADP phosphotransferase, EC 2.7.4.6
   ATP + dADP <=> ADP + dATP  (cytosol)
   Genes: QNRV01000004_1_96 or QNRV01000006_1_79

11. ATP:dCMP phosphotransferase, EC 2.7.4.22, 2.7.4.14
   H+ + ATP + dCMP <=> ADP + dCDP  (cytosol)
   Genes: QNRV01000013_1_44 or QNRV01000025_1_25

12. ATP:dCDP phosphotransferase, EC 2.7.4.6
   ATP + dCDP <=> ADP + dCTP  (cytosol)
   Genes: QNRV01000004_1_96 or QNRV01000006_1_79

13. ATP:(d)GMP phosphotransferase, EC 2.7.4.8
   H+ + ATP + dGMP <=> ADP + dGDP  (cytosol)
   Genes: QNRV01000010_1_36 or QNRV01000017_1_36

14. ATP:dGDP phosphotransferase, EC 2.7.4.6
   ATP + dGDP <=> ADP + dGTP  (cytosol)
   Genes: QNRV01000004_1_96 or QNRV01000006_1_79

15. ATP:dTMP phosphotransferase, EC 2.7.4.12, 2.7.4.13, 2.7.4.9
   H+ + ATP + dTMP <=> ADP + dTDP  (cytosol)
   Genes: QNRV01000017_1_36

16. ATP:dTDP phosphotransferase, EC 2.7.4.6
   ATP + dTDP <=> ADP + TTP  (cytosol)
   Genes: QNRV01000004_1_96 or QNRV01000006_1_79

17. ATP:dUMP phosphotransferase, EC 2.7.4.12, 2.7.4.13, 2.7.4.9
   H+ + ATP + dUMP <=> ADP + dUDP  (cytosol)
   Genes: QNRV01000017_1_36

18. ATP:dUDP phosphotransferase, EC 2.7.4.6
   ATP + dUDP <=> ADP + dUTP  (cytosol)
   Genes: QNRV01000004_1_96 or QNRV01000006_1_79

19. ATP:dIDP phosphotransferase, EC 2.7.4.6
   ATP + dIDP <=> ADP + dITP  (cytosol)
   Genes: QNRV01000004_1_96 or QNRV01000006_1_79

20. ATP:deoxynucleoside-phosphate phosphotransferase, EC 2.7.4.25, 2.7.4.14, 2.7.4.13
   ATP + Deoxynucleoside phosphate <=> ADP + Deoxynucleoside diphosphate  (cytosol)
   Genes: QNRV01000013_1_44 or QNRV01000017_1_36

Subsystem: pyrimidine deoxyribonucleotide phosphorylation